AGORA2 Clostridium perfringens B str ATCC 3626: NAD metabolism
Organism: Clostridium perfringens B str ATCC 3626
18 reactions and 26 genes.

1. L-aspartate oxidase, EC 1.4.3.16
   L-aspartate + H2O + O2 → Hydrogen peroxide + Ammonium + Oxaloacetate  (cytosol)
   Genes: AC1_RS02365 or WP_003455255.1

2. L-aspartate oxidase, EC 1.4.3.16
   L-aspartate + Fumarate → H+ + Iminoaspartate + Succinate  (cytosol)

3. quinolinate synthase, EC 4.1.99.-
   Dihydroxyacetone phosphate + Iminoaspartate → 2 H2O + phosphate + quinolinate(2-)  (cytosol)
   Genes: AC1_RS02370

4. Nicotinate-Nucleotide Diphosphorylase (Carboxylating), EC 2.4.2.19
   2 H+ + 5-Phospho-alpha-D-ribose 1-diphosphate + quinolinate(2-) → CO2 + Nicotinate D-ribonucleotide + Diphosphate  (cytosol)
   Genes: AC1_RS02360 or (WP_042266054.1 or AC1_RS09040 or AC1_RS04820)

5. Nicotinate-Nucleotide Adenylyltransferase, EC 2.7.7.1, 2.7.7.18
   ATP + H+ + Nicotinate D-ribonucleotide → Deamino-NAD+ + Diphosphate  (cytosol)
   Genes: AC1_RS01165 or (WP_003457862.1 or WP_003455273.1 or AC1_RS08805) or AC1_RS01165

6. NAD synthase (nh3), EC 6.3.1.5, 6.3.5.1
   ATP + Deamino-NAD+ + Ammonium → AMP + H+ + NAD+ + Diphosphate  (cytosol)
   Genes: AC1_RS10620 or I6G60_RS13005

7. NAD Synthase (Glutamine-Hydrolysing), EC 6.3.5.1
   ATP + Deamino-NAD+ + L-glutamine + H2O → AMP + L-glutamate + H+ + NAD+ + Diphosphate  (cytosol)
   Genes: AC1_RS10620 or I6G60_RS13005

8. Nicotinate-nucleotide dimethylbenzimidazole phosphoribosyltransferase, EC 2.4.2.21
   5,6-Dimethylbenzimidazole + Nicotinate D-ribonucleotide → N1-(5-Phospho-alpha-D-ribosyl)-5,6-dimethylbenzimidazole + H+ + Nicotinate  (cytosol)
   Genes: AC1_RS10500 or WP_003458540.1

9. NAPRTase, EC 2.4.2.11
   H+ + Nicotinate + 5-Phospho-alpha-D-ribose 1-diphosphate → Nicotinate D-ribonucleotide + Diphosphate  (cytosol)
   Genes: I6G60_RS09385 or AC1_RS05180

10. Nicotinate D-Ribonucleotide Phosphohydrolase, EC 3.1.3.-, 3.1.3.5
   H2O + Nicotinate D-ribonucleotide → Nicotinate D-ribonucleoside + phosphate  (cytosol)
   Genes: AC1_RS00305 or AC1_RS00310

11. nucleotide phosphatase, EC 2.4.2.1
   H+ + Nicotinate + alpha-D-Ribose 1-phosphate ⇌ Nicotinate D-ribonucleoside + phosphate  (cytosol)
   Genes: (AC1_RS05485 or AC1_RS02350) or (I6G60_RS02520 or WP_003455435.1)

12. L-aspartate oxidase, EC 1.4.3.16
   L-aspartate + O2 → Hydrogen peroxide + H+ + Iminoaspartate  (cytosol)
   Genes: WP_003455255.1 or AC1_RS02365

13. NAD Kinase, EC 2.7.1.23
   ATP + NAD+ → ADP + H+ + NADP+  (cytosol)
   Genes: AC1_RS10970

14. NAD kinase (dTTP), EC 2.7.1.23
   dTTP + NAD+ → dTDP + H+ + NADP+  (cytosol)
   Genes: AC1_RS10970

15. nicotinamide-nucleotide adenylyltransferase, EC 2.7.7.1, 2.7.7.18
   ATP + H+ + NMN → NAD+ + Diphosphate  (cytosol)
   Genes: (WP_003457862.1 or WP_003455273.1 or AC1_RS08805) or AC1_RS01165

16. NMN phosphatase, EC 3.1.3.2
   ADP + H+ + NMN → ATP + N-Ribosylnicotinamide  (cytosol)
   Genes: AC1_RS13805

17. Purine-Nucleoside Phosphorylase, EC 2.4.2.-, 2.4.2.1
   phosphate + N-Ribosylnicotinamide ⇌ H+ + Nicotinamide + alpha-D-Ribose 1-phosphate  (cytosol)
   Genes: (AC1_RS02350 or AC1_RS05485) or (WP_003455435.1 or I6G60_RS02520)

18. nicotinamidase, EC 3.5.1.19
   H2O + Nicotinamide → Nicotinate + Ammonium  (cytosol)
   Genes: AC1_RS08430